One subsystem of P.put_malonate (SBGlab/introduccion_a_FLYCOP), a genome-scale metabolic model of Pseudomonas putida KT2440: 7 reactions and 12 genes.
The model file names no subsystems; reactions are grouped by the subsystem or pathway that their identifiers have in BiGG, VMH, KEGG or MetaCyc, so a group may be only a fragment of its pathway.

1. Acetyl-CoA synthetase, EC 6.2.1.1
   Acetate + ATP + CoA → Acetyl-CoA + AMP + Diphosphate  (cytosol)
   Genes: PP_4487 or PP_4702 or PP_3071

2. Phosphotransacetylase, EC 2.3.1.8
   Acetyl-CoA + Phosphate ⇌ Acetyl phosphate + CoA  (cytosol)
   Genes: PP_0774

3. Acetaldehyde dehydrogenase (acetylating), EC 1.2.1.10
   Acetaldehyde + CoA + NAD+ ⇌ Acetyl-CoA + H+ + NADH  (cytosol)
   Genes: pWW0_093

4. D-lactate dehydrogenase, EC 1.1.1.28
   D-Lactate + NAD+ ⇌ H+ + NADH + Pyruvate  (cytosol)
   Genes: PP_1649

5. (S)-Malate:(acceptor) oxidoreductase, EC 1.1.5.4
   FAD + L-Malate → FADH2 + Oxaloacetate  (cytosol)
   Genes: PP_0751 or PP_1251 or PP_2925

6. Oxaloacetate decarboxylase, EC 1.1.1.38, 1.1.1.40, 4.1.1.3
   H+ + Oxaloacetate → CO2 + Pyruvate  (cytosol)
   Genes: PP_1024

7. Alcohol dehydrogenase (ethanol), EC 1.1.1.1, 1.1.1.71
   Ethanol + NAD+ ⇌ Acetaldehyde + H+ + NADH  (cytosol)
   Genes: PP_3839 or PP_1616

Subsystem: Pyruvate metabolism